Sphingolipid metabolism in Bacillus anthracis str. 'Ames Ancestor'
Subsystem of Path2Models BMID000000141590, a genome-scale metabolic model of Bacillus anthracis str. 'Ames Ancestor'. It holds 3 reactions and 1 gene.
The model assigns no subsystems; reactions are grouped by the KEGG pathway of their KEGG reaction, so a group may be only a fragment of its pathway. Arrows are two-way because the pipeline did not curate directions.

- H(+) + CMP + N-acyl-sphingosylphosphocholine <=> N-acylsphingosine + CDP-choline(1-) in the intracellular. CDP-choline:N-acylsphingosine cholinephosphotransferase (EC 2.7.8.3), encoded by sph [GBAA_0678].
- H2O + N-acyl-sphingosylphosphocholine <=> H(+) + N-acylsphingosine + choline phosphate in the intracellular. Sphingomyelin cholinephosphohydrolase (EC 3.1.4.12, 3.1.4.3), encoded by sph [GBAA_0678].
- N-acylsphingosine + a 1,2-diacyl-sn-glycero-3-phosphocholine <=> N-acyl-sphingosylphosphocholine + 1,2-diacyl-sn-glycerol in the intracellular. ceramide:phosphatidylcholine cholinephosphotransferase (EC 2.7.8.27, 2.7.8.3), encoded by sph [GBAA_0678].